Glyoxylate and dicarboxylate metabolism in Corynebacterium aurimucosum
Subsystem of 169292.0 (lanl/friendlyNets), a genome-scale metabolic model of Corynebacterium aurimucosum. It holds 4 reactions and 5 genes.
The model file names no subsystems; reactions are grouped by the subsystem or pathway that their identifiers have in BiGG, VMH, KEGG or MetaCyc, so a group may be only a fragment of its pathway.

1. (R,R)-tartrate hydro-lyase (oxaloacetate-forming) (rxn00245_c0), EC 4.2.1.32
   Tartrate -> H2O + Oxaloacetate  (cytosol)
   Genes: WP_102233503.1 or WP_010188701.1

2. hydrogen-peroxide:hydrogen-peroxide oxidoreductase (rxn00006_c0), EC 1.11.1.21, 1.11.1.6
   2 H2O + O2 -> 2 H2O2  (cytosol)
   Genes: WP_010189976.1

3. Formate:NAD+ oxidoreductase (rxn00371_c0), EC 1.17.1.9, 1.2.1.2
   NAD + Formate -> NADH + CO2  (cytosol)
   Genes: WP_236659288.1 or WP_201828422.1

4. Glycolate:NAD+ oxidoreductase (rxn00512_c0), EC 1.1.1.26, 1.1.1.29, 1.1.99.14
   Glycolate + NAD -> NADH + Glyoxalate + H+  (cytosol)

Genes: WP_102233503.1, WP_010188701.1, WP_010189976.1, WP_236659288.1, WP_201828422.1